Arginine and proline metabolism in Escherichia coli O157 H7 str TW14588
Subsystem of AGORA2 Escherichia coli O157 H7 str TW14588, a genome-scale metabolic model of Escherichia coli O157 H7 str TW14588, version 2.01. It holds 36 reactions and 36 genes.

1. 5-deoxyadenosine nuclosidase
   5-Deoxyadenosine + H2O -> 5-deoxyribose + Adenine  (cytosol)

2. Trans-aconitate methyltransferase, EC 2.1.1.144
   trans-Aconitate + S-Adenosyl-L-methionine -> E-3-carboxy-2-pentenedioate 6-methyl ester + S-Adenosyl-L-homocysteine  (cytosol)
   Genes: ESCCO14588_RS04765
   MetaNetX MNXR441

3. acetylornithine transaminase, EC 2.6.1.11
   N(2)-acetyl-L-ornithine + 2-Oxoglutarate <-> 2-acetamido-5-oxopentanoate + L-glutamate  (cytosol)
   Genes: 502346.5.1708_7.peg
   MetaNetX MNXR30610

4. glutamate 5-kinase, EC 2.7.2.11
   ATP + L-glutamate -> ADP + L-Glutamate 5-phosphate  (cytosol)
   Genes: 502346.5.992.peg
   MetaNetX MNXR32778

5. Glutamate-5-semialdehyde dehydrogenase, reversible, EC 1.2.1.41
   L-Glutamate 5-phosphate + H+ + NADPH <-> L-Glutamate 5-semialdehyde + NADP+ + phosphate  (cytosol)
   Genes: ESCCO14588_RS21765
   MetaNetX MNXR2454

6. ornithine transacetylase, EC 2.3.1.35
   N(2)-acetyl-L-ornithine + L-glutamate <-> N-acetyl-L-glutamate(2-) + Ornithine  (cytosol)
   Genes: 502346.5.1709.peg
   MetaNetX MNXR32051

7. acetylglutamate kinase, EC 2.7.2.8
   N-acetyl-L-glutamate(2-) + ATP -> N-acetyl-L-gamma-glutamyl phosphate(3-) + ADP  (cytosol)
   Genes: ESCCO14588_RS18305
   MetaNetX MNXR382

8. Adenosylmethionine Decarboxylase, EC 4.1.1.50
   S-Adenosyl-L-methionine + H+ -> S-Adenosylmethioninamine + CO2  (cytosol)
   Genes: ESCCO14588_RS21035
   Rhea 15984; KEGG R00178; MetaNetX MNXR95455

9. allophanate hydrolase, EC 3.5.1.54
   Allophanate + H2O + 3 H+ -> 2 CO2 + 2 Ammonium  (cytosol)
   Genes: ESCCO14588_RS24235 and ESCCO14588_RS24240
   MetaNetX MNXR81667

10. amidase, EC 3.5.1.4
   4-Guanidinobutanamide + H2O -> 4-Guanidinobutanoate + Ammonium  (cytosol)
   Genes: ESCCO14588_RS21655
   MetaNetX MNXR81677

11. amidase, EC 3.5.1.4
   H2O + 2-Phenylacetamide -> Ammonium + phenylacetate  (cytosol)
   Genes: ESCCO14588_RS21655
   MetaNetX MNXR81678

12. amidase, EC 3.5.1.4
   Acetamide + H2O -> Acetate + Ammonium  (cytosol)
   Genes: ESCCO14588_RS21655
   MetaNetX MNXR81680

13. amidase, EC 3.5.1.4
   Acrylamide + H2O -> acrylate + Ammonium  (cytosol)
   Genes: ESCCO14588_RS21655
   MetaNetX MNXR81681

14. arginine decarboxylase, EC 4.1.1.19
   L-arginine + H+ -> agmatinium(2+) + CO2  (cytosol)
   Genes: ESCCO14588_RS19145 or ESCCO14588_RS12920
   MetaNetX MNXR778

15. agmatinase, EC 3.5.3.11
   agmatinium(2+) + H2O -> Putrescine + Urea  (cytosol)
   Genes: ESCCO14588_RS12910
   MetaNetX MNXR558

16. Putrescine Transaminase, EC 2.6.1.29
   2-Oxoglutarate + Putrescine -> 4-Aminobutanal + L-glutamate  (cytosol)
   Genes: ESCCO14588_RS13575
   MetaNetX MNXR32288

17. urease, EC 3.5.1.5
   H2O + 2 H+ + Urea -> CO2 + 2 Ammonium  (cytosol)
   Genes: (ESCCO14588_RS01050 and ESCCO14588_RS01045 and ESCCO14588_RS01040) or (ESCCO14588_RS01060 and ESCCO14588_RS01035 and ESCCO14588_RS01055 and ESCCO14588_RS01065)
   MetaNetX MNXR84402

18. Arginine succinyltransferase, EC 2.3.1.109
   L-arginine + Succinyl-CoA -> CoA + H+ + N2-Succinyl-L-arginine  (cytosol)
   Genes: ESCCO14588_RS06150
   MetaNetX MNXR879

19. Succinylarginine dihydrolase, EC 2.6.1.69
   2 H2O + 2 H+ + N2-Succinyl-L-arginine -> CO2 + 2 Ammonium + N2-Succinyl-L-ornithine  (cytosol)
   Genes: ESCCO14588_RS06140
   MetaNetX MNXR84149

20. Succinylornithine transaminase, EC 2.6.1.81
   2-Oxoglutarate + N2-Succinyl-L-ornithine -> L-glutamate + N2-Succinyl-L-glutamate 5-semialdehyde  (cytosol)
   Genes: ESCCO14588_RS06155
   MetaNetX MNXR32423

21. Succinylglutamic semialdehyde dehydrogenase, EC 1.2.1.71
   H2O + NAD+ + N2-Succinyl-L-glutamate 5-semialdehyde -> 2 H+ + NADH + N2-Succinyl-L-glutamate  (cytosol)
   Genes: ESCCO14588_RS06145
   MetaNetX MNXR4831

22. Succinylglutamate desuccinylase, EC 3.5.1.96
   H2O + N2-Succinyl-L-glutamate -> L-glutamate + Succinate  (cytosol)
   Genes: ESCCO14588_RS06135
   MetaNetX MNXR32394

23. Carbamate kinase
   ATP + CO2 + Ammonium -> ADP + Carbamoyl phosphate + 2 H+  (cytosol)
   Genes: ESCCO14588_RS22170 or ESCCO14588_RS23460

24. L-Erythro-4-Hydroxyglutamate:2-Oxoglutarate Aminotransferase, EC 2.6.1.1
   2-Oxoglutarate + erythro-4-hydroxy-L-glutamate(1-) -> 4-hydroxy-2-oxoglutarate(2-) + L-glutamate  (cytosol)
   Genes: ESCCO14588_RS25665
   MetaNetX MNXR33771

25. 2-dehydro-3-deoxy-phosphogluconate aldolase, EC 4.1.2.14
   4-hydroxy-2-oxoglutarate(2-) <-> glyoxylate + Pyruvate  (cytosol)
   Genes: ESCCO14588_RS06680 and ESCCO14588_RS06680
   MetaNetX MNXR1487

26. gamma-glutamyl-gamma aminobutyric acid dehydrogenase, EC 1.2.1.-
   gamma-glutamyl-gamma-butyraldehyde + H2O + NADP+ <-> gamma-glutamyl-gamma aminobutyric acid + 2 H+ + NADPH  (cytosol)
   Genes: ESCCO14588_RS03660
   MetaNetX MNXR2598

27. Gamma-glutamyl-gamma aminobutyric acid dehydrogenase, NAD, EC 1.2.1.-
   gamma-glutamyl-gamma-butyraldehyde + H2O + NAD+ <-> gamma-glutamyl-gamma aminobutyric acid + 2 H+ + NADH  (cytosol)
   Genes: ESCCO14588_RS03660
   MetaNetX MNXR85589

28. methylthioadenosine nucleosidase, EC 3.2.2.16
   5-Methylthioadenosine + H2O -> 5-Methylthio-D-ribose + Adenine  (cytosol)
   Genes: ESCCO14588_RS21225 and ESCCO14588_RS21225
   MetaNetX MNXR3638

29. L-ProlineNADP+ 5-oxidoreductase, EC 1.5.1.2
   NADP+ + L-proline <-> 1-Pyrroline-5-carboxylate + 2 H+ + NADPH  (cytosol)
   Genes: ESCCO14588_RS22760
   MetaNetX MNXR7299

30. L-ProlineNAD+ 5-Oxidoreductase, EC 1.5.1.2, 1.5.99.8
   NAD+ + L-proline -> 1-Pyrroline-5-carboxylate + 2 H+ + NADH  (cytosol)
   Genes: ESCCO14588_RS22760
   Rhea 14108; KEGG R01248; MetaNetX MNXR102303

31. Proline Dehydrogenase, EC 1.5.-.-, 1.5.99.8
   FAD + L-proline -> 1-Pyrroline-5-carboxylate + FADH2 + H+  (cytosol)
   Genes: ESCCO14588_RS00775
   KEGG R10507; MetaNetX MNXR103187

32. Proline dehydrogenase (trans-4-Hydroxy-L-proline), EC 1.5.99.8
   trans-4-hydroxy-L-proline + FAD <-> L-1-Pyrroline-3-hydroxy-5-carboxylate + FADH2 + H+  (cytosol)
   Genes: ESCCO14588_RS00775
   MetaNetX MNXR85051

33. Glutathionylspermidine amidase, EC 3.5.1.78
   Glutathionylspermidine + H2O -> Reduced glutathione + Spermidine  (cytosol)
   Genes: ESCCO14588_RS13180
   MetaNetX MNXR2822

34. Glutathionylspermidine synthetase, EC 6.3.1.8
   ATP + Reduced glutathione + Spermidine -> ADP + Glutathionylspermidine + H+ + phosphate  (cytosol)
   Genes: ESCCO14588_RS13180
   MetaNetX MNXR2823

35. Spermidine acetyltransferase, EC 2.3.1.57
   Acetyl-CoA + Spermidine -> N(1)-acetylspermidinium(2+) + CoA + H+  (cytosol)
   Genes: ESCCO14588_RS05335
   MetaNetX MNXR104491

36. Spermidine acetyltransferase (N8), EC 2.3.1.57, 2.6.1.29
   Acetyl-CoA + Spermidine -> CoA + H+ + N(8)-acetylspermidinium(2+)  (cytosol)
   Genes: ESCCO14588_RS05335
   MetaNetX MNXR104492